A KEGG organism pathway
Organism: Bifidobacterium bifidum PRL2010 (Prokaryotes > Bacteria > Actinomycetota > Bifidobacterium)
Projected from a reference pathway through KEGG orthologs, so not all of it need apply to this organism.

[Reaction sequence 1 (genes listed for only part of it)]
1) L-Aspartate => 4-Phospho-L-aspartate. ATP + L-Aspartate <=> ADP + 4-Phospho-L-aspartate (R00480, EC 2.7.2.4). Catalysed by aspartate kinase: askA (BBPR_1751).
2) 4-Phospho-L-aspartate => L-Aspartate 4-semialdehyde. L-Aspartate 4-semialdehyde + Orthophosphate + NADP+ <=> 4-Phospho-L-aspartate + NADPH + H+ (R02291, EC 1.2.1.11). Catalysed by aspartate-semialdehyde dehydrogenase: asd (BBPR_1749).
3) L-Aspartate 4-semialdehyde <=> L-Homoserine. L-Homoserine + NAD+ <=> L-Aspartate 4-semialdehyde + NADH + H+ (R01773, EC 1.1.1.3). Catalysed by homoserine dehydrogenase: thrA (BBPR_0241). Alternatively: L-Homoserine + NADP+ <=> L-Aspartate 4-semialdehyde + NADPH + H+ (R01775, EC 1.1.1.3). Catalysed by homoserine dehydrogenase: thrA.
4) L-Homoserine <=> O-Succinyl-L-homoserine. Succinyl-CoA + L-Homoserine <=> CoA + O-Succinyl-L-homoserine (R01777, EC 2.3.1.46). Catalysed by homoserine O-succinyltransferase/O-acetyltransferase: metA (BBPR_1654).
5) O-Succinyl-L-homoserine => L-Cystathionine. O-Succinyl-L-homoserine + L-Cysteine <=> L-Cystathionine + Succinate (R03260, EC 2.5.1.48). Catalysed by cystathionine gamma-synthase: metB (BBPR_1343).
6) From the product of step 3: L-Homoserine => O-Phospho-L-homoserine. ATP + L-Homoserine <=> ADP + O-Phospho-L-homoserine (R01771, EC 2.7.1.39). Catalysed by homoserine kinase: thrB (BBPR_0242).
7) O-Phospho-L-homoserine => L-Cystathionine. Reaction R13363. No gene is listed for this step.
8) L-Cystathionine => L-Homocysteine. L-Cystathionine + H2O <=> L-Homocysteine + Ammonia + Pyruvate (R01286, EC 4.4.1.13). Catalysed by cysteine-S-conjugate beta-lyase: metC1 (BBPR_1367); cysteine-S-conjugate beta-lyase: metC (BBPR_1226).
9) L-Homocysteine => L-Methionine. 5-Methyltetrahydropteroyltri-L-glutamate + L-Homocysteine <=> Tetrahydropteroyltri-L-glutamate + L-Methionine (R04405, EC 2.1.1.14). Catalysed by 5-methyltetrahydropteroyltriglutamate--homocysteine methyltransferase: metE (BBPR_0933).

[Reaction sequence 2 (genes listed for only part of it)]
1) L-Methionine => S-Adenosyl-L-methionine. Orthophosphate + Diphosphate + S-Adenosyl-L-methionine <=> ATP + L-Methionine + H2O (R00177, EC 2.5.1.6). Catalysed by S-adenosylmethionine synthetase: metK (BBPR_0625).
2) S-Adenosyl-L-methionine => S-Adenosyl-L-homocysteine. S-Adenosyl-L-methionine + DNA cytosine <=> S-Adenosyl-L-homocysteine + 5-Methylcytosine in DNA (R04858, EC 2.1.1.37). Catalysed by DNA (cytosine-5)-methyltransferase 1: dcm (BBPR_0968).
3) S-Adenosyl-L-homocysteine => L-Homocysteine. Reaction R00192. No gene is listed for this step.
4) L-Serine + L-Homocysteine => L-Cystathionine. L-Serine + L-Homocysteine <=> L-Cystathionine + H2O (R01290, EC 4.2.1.22). Catalysed by cystathionine beta-synthase: cysK (BBPR_1344).

[Reaction sequence 3 (genes listed for only part of it)]
1) L-Methionine => S-Adenosyl-L-methionine. Reaction R00177 (metK), as in step 1 of reaction sequence 2.
2) S-Adenosyl-L-methionine => S-Adenosyl-L-homocysteine. Reaction R10404. No gene is listed for this step.
3) S-Adenosyl-L-homocysteine => S-Ribosyl-L-homocysteine. S-Adenosyl-L-homocysteine + H2O <=> S-Ribosyl-L-homocysteine + Adenine (R00194, EC 3.2.2.9). Catalysed by adenosylhomocysteine nucleosidase: pfs (BBPR_1606).
4) S-Ribosyl-L-homocysteine => L-Homocysteine. S-Ribosyl-L-homocysteine <=> (S)-4,5-Dihydroxypentane-2,3-dione + L-Homocysteine (R01291, EC 4.4.1.21). Catalysed by S-ribosylhomocysteine lyase: luxS (BBPR_1341).
5) L-Homocysteine => L-Cystathionine. Reaction R10305. No gene is listed for this step.
6) L-Cystathionine <=> L-Cysteine. Reaction R01001. No gene is listed for this step.

[Further reactions]
* 5'-Methylthioadenosine => 5-Methylthio-D-ribose. 5'-Methylthioadenosine + H2O <=> Adenine + 5-Methylthio-D-ribose (R01401, EC 3.2.2.9). Catalysed by adenosylhomocysteine nucleosidase: pfs.
* 5'-Methylthioadenosine => S-Methyl-5-thio-D-ribose 1-phosphate. 5'-Methylthioadenosine + Orthophosphate <=> Adenine + S-Methyl-5-thio-D-ribose 1-phosphate (R01402, EC 2.4.2.28). Catalysed by purine-nucleoside/S-methyl-5'-thioadenosine phosphorylase / adenosine deaminase: BBPR_1617.
* Methanethiol => L-Methionine. O-Acetyl-L-homoserine + Methanethiol <=> L-Methionine + Acetate (R00651, EC 2.5.1.49). Catalysed by O-acetylhomoserine (thiol)-lyase: metY (BBPR_1213), metY (BBPR_1366), metY (BBPR_1411).
* L-Homoserine => O-Acetyl-L-homoserine. Acetyl-CoA + L-Homoserine <=> CoA + O-Acetyl-L-homoserine (R01776, EC 2.3.1.31). Catalysed by homoserine O-succinyltransferase/O-acetyltransferase: metA.
* O-Acetyl-L-homoserine => L-Homocysteine. O-Acetyl-L-homoserine + Hydrogen sulfide <=> L-Homocysteine + Acetate (R01287, EC 2.5.1.49). Catalysed by O-acetylhomoserine (thiol)-lyase: metY.
* O-Acetyl-L-homoserine => L-Homocysteine. O-Acetyl-L-homoserine + Thiosulfate + Thioredoxin + H+ <=> L-Homocysteine + Sulfite + Thioredoxin disulfide + Acetate (R02026). Catalysed by cystathionine gamma-synthase: metB; O-acetylhomoserine (thiol)-lyase: metY.
* O-Acetyl-L-homoserine => L-Cystathionine. O-Acetyl-L-homoserine + L-Cysteine <=> L-Cystathionine + Acetate (R03217, EC 2.5.1.48). Catalysed by cystathionine gamma-synthase: metB.
* O-Succinyl-L-homoserine => 2-Oxobutanoate. O-Succinyl-L-homoserine + H2O <=> 2-Oxobutanoate + Succinate + Ammonia (R00999, EC 2.5.1.48). Catalysed by cystathionine gamma-synthase: metB.
* 2-Oxobutanoate <=> (S)-2-Aminobutanoate. (S)-2-Aminobutanoate + 2-Oxoglutarate <=> 2-Oxobutanoate + L-Glutamate (R10991, EC 2.6.1.42). Catalysed by branched-chain amino acid aminotransferase: ilvE (BBPR_0832).
* (S)-2-Aminobutanoate => gamma-L-Glutamyl-L-2-aminobutyrate. ATP + L-Glutamate + (S)-2-Aminobutanoate <=> ADP + Orthophosphate + gamma-L-Glutamyl-L-2-aminobutyrate (R10993, EC 6.3.2.2). Catalysed by glutamate---cysteine ligase: gshA (BBPR_0459).
* O-Succinyl-L-homoserine => L-Homocysteine. O-Succinyl-L-homoserine + Hydrogen sulfide <=> L-Homocysteine + Succinate (R01288, EC 2.5.1.48). Catalysed by cystathionine gamma-synthase: metB.
* L-Cysteine <=> Pyruvate. L-Cysteine + H2O <=> Hydrogen sulfide + Pyruvate + Ammonia (R00782, EC 4.4.1.13). Catalysed by cysteine-S-conjugate beta-lyase: metC1; cysteine-S-conjugate beta-lyase: metC.
* 3-Sulfino-L-alanine => 3-Sulfinylpyruvate. 3-Sulfino-L-alanine + 2-Oxoglutarate <=> 3-Sulfinylpyruvate + L-Glutamate (R02619, EC 2.6.1.1). Catalysed by aspartate aminotransferase: aspC (BBPR_0257); aspartate aminotransferase: BBPR_0291.
* Mercaptopyruvate => 3-Mercaptolactate. 3-Mercaptolactate + NAD+ <=> Mercaptopyruvate + NADH + H+ (R03104, EC 1.1.1.27). Catalysed by L-lactate dehydrogenase: ldh (BBPR_0539), ldhL (BBPR_1035).
* L-Cysteine <=> Mercaptopyruvate. L-Cysteine + 2-Oxoglutarate <=> Mercaptopyruvate + Glutamate (R00896, EC 2.6.1.1). Catalysed by aspartate aminotransferase: aspC; aspartate aminotransferase: BBPR_0291.
* L-Cysteate <=> 3-Sulfopyruvate. L-Cysteate + 2-Oxoglutarate <=> 3-Sulfopyruvate + L-Glutamate (R02433, EC 2.6.1.1). Catalysed by aspartate aminotransferase: aspC; aspartate aminotransferase: BBPR_0291.
* L-Cystine => Thiocysteine. L-Cystine + H2O <=> Pyruvate + Ammonia + Thiocysteine (R02408, EC 4.4.1.13). Catalysed by cysteine-S-conjugate beta-lyase: metC1; cysteine-S-conjugate beta-lyase: metC.
* L-Serine => Dehydroalanine. L-Serine <=> Dehydroalanine + H2O (R00590, EC 4.3.1.17). Catalysed by L-serine dehydratase: sdaA (BBPR_0716).
* O-Phospho-L-serine <=> 3-Phosphonooxypyruvate. O-Phospho-L-serine + 2-Oxoglutarate <=> 3-Phosphonooxypyruvate + L-Glutamate (R04173, EC 2.6.1.52). Catalysed by phosphoserine aminotransferase: serC (BBPR_1482).
* 3-Phosphonooxypyruvate <=> 3-Phospho-D-glycerate. 3-Phospho-D-glycerate + NAD+ <=> 3-Phosphonooxypyruvate + NADH + H+ (R01513, EC 1.1.1.95). Catalysed by D-3-phosphoglycerate dehydrogenase / 2-oxoglutarate reductase: serA (BBPR_0545).

The pathway described above: Cysteine and methionine metabolism - Bifidobacterium bifidum PRL2010
KEGG pathway bbp00270
Class: Metabolism > Amino acid metabolism

[Modules complete in this genome]
* Methionine biosynthesis, aspartate => homoserine => methionine (M00017)
